# Teichoic acid biosynthesis - Serratia sp. Tan611
KEGG pathway sert00552
Organism: Serratia sp. Tan611 (Prokaryotes > Bacteria > Enterobacteria > Serratia)
Derived from the reference map by orthology, which does not show that the pathway is active here.
Only part of this genome's gene assignments is listed here.
Class: Metabolism > Glycan biosynthesis and metabolism

Reactions
- di-trans,poly-cis-Undecaprenyl diphosphate => di-trans,poly-cis-Undecaprenyl phosphate. di-trans,poly-cis-Undecaprenyl diphosphate + H2O <=> di-trans,poly-cis-Undecaprenyl phosphate + Orthophosphate (R05627, EC 3.6.1.27). Catalysed by undecaprenyl-diphosphatase: bacA (TAN611_4202); undecaprenyl-diphosphatase: ybjG (TAN611_1669).
- UDP-N-acetyl-D-glucosamine + di-trans,poly-cis-Undecaprenyl phosphate => N-Acetyl-alpha-D-glucosaminyl-diphospho-ditrans,octacis-undecaprenol. UDP-N-acetyl-D-glucosamine + di-trans,poly-cis-Undecaprenyl phosphate <=> N-Acetyl-alpha-D-glucosaminyl-diphospho-ditrans,octacis-undecaprenol + UMP (R12859, EC 2.7.8.33). Catalysed by UDP-GlcNAc:undecaprenyl-phosphate/decaprenyl-phosphate GlcNAc-1-phosphate transferase: rfe (TAN611_0124), wecA (TAN611_2864).
